FNEF8-bin_7_model_KBase_model (celawson87/reverseEcology): Carotenoid biosynthesis
Organism: an organism or community that the file does not name
5 reactions and 3 genes.
The model file names no subsystems; reactions are grouped by the subsystem or pathway that their identifiers have in BiGG, VMH, KEGG or MetaCyc, so a group may be only a fragment of its pathway.

- 2 Geranylgeranyl diphosphate => PPi + H+ + Prephytoene diphosphate in the cytosol_0. Geranylgeranyl diphosphate geranylgeranyl diphosphate geranylgeranyltransferase (EC 2.5.1.32, 2.5.1.99), encoded by FNEF8-bin_7.genome.CDS.4007 or FNEF8-bin_7.genome.CDS.3381.
- Prephytoene diphosphate => PPi + H+ + 15-cis-Phytoene in the cytosol_0. prephytoene diphosphate geranylgeranyl diphosphate geranylgeranyltransferase (EC 2.5.1.32), encoded by FNEF8-bin_7.genome.CDS.3381 or FNEF8-bin_7.genome.CDS.4007.
- Prephytoene diphosphate => PPi + H+ + Phytoene in the cytosol_0. prephytoene diphosphate geranylgeranyl diphosphate geranylgeranyltransferase (EC 2.5.1.32), encoded by FNEF8-bin_7.genome.CDS.3381 or FNEF8-bin_7.genome.CDS.4007.
- Violaxanthin <=> Neoxanthin in the cytosol_0. violaxanthin-neoxanthin isomerase (epoxide-opening) (EC 5.3.99.9), encoded by FNEF8-bin_7.genome.CDS.3185.
- 9'-cis-Neoxanthin <=> 9-cis-Violaxanthin in the cytosol_0. violaxanthin neoxanthin isomerase epoxide opening (EC 5.3.99.9), encoded by FNEF8-bin_7.genome.CDS.3185.

Genes: FNEF8-bin_7.genome.CDS.3381, FNEF8-bin_7.genome.CDS.4007, FNEF8-bin_7.genome.CDS.3185